SRR9220396.asm1 (Gibbons-Lab/2021_microbiome_course_data): Histidine metabolism
Organism: an organism or community that the file does not name
12 reactions and 3 genes.
The model file names no subsystems; reactions are grouped by the subsystem or pathway that their identifiers have in BiGG, VMH, KEGG or MetaCyc, so a group may be only a fragment of its pathway.

- ATP + Alpha-D-Ribose 5-phosphate <-> AMP + H+ + 5-Phospho-alpha-D-ribose 1-diphosphate in the cytosol. Phosphoribosylpyrophosphate synthetase (EC 2.7.6.1), encoded by k141_168_4 or k141_41_21.
- ATP + 5-Phospho-alpha-D-ribose 1-diphosphate -> Diphosphate + 1-(5-Phosphoribosyl)-ATP in the cytosol. ATP phosphoribosyltransferase (EC 2.4.2.17), no gene assigned.
- H2O + 1-(5-Phosphoribosyl)-ATP -> H+ + Diphosphate + 1-(5-Phosphoribosyl)-AMP in the cytosol. Phosphoribosyl-ATP pyrophosphatase (EC 3.6.1.31), no gene assigned.
- H2O + 1-(5-Phosphoribosyl)-AMP -> 1-(5-Phosphoribosyl)-5-[(5-phosphoribosylamino)methylideneamino]imidazole-4-carboxamide in the cytosol. Phosphoribosyl-AMP cyclohydrolase (EC 3.5.4.19), no gene assigned.
- 1-(5-Phosphoribosyl)-5-[(5-phosphoribosylamino)methylideneamino]imidazole-4-carboxamide <-> 5-[(5-phospho-1-deoxyribulos-1-ylamino)methylideneamino]-1-(5-phosphoribosyl)imidazole-4-carboxamide in the cytosol. 1-(5-phosphoribosyl)-5-[(5-phosphoribosylamino)methylideneamino)imidazole-4-carboxamide isomerase (EC 5.3.1.16), no gene assigned.
- L-Glutamine + 5-[(5-phospho-1-deoxyribulos-1-ylamino)methylideneamino]-1-(5-phosphoribosyl)imidazole-4-carboxamide -> 5-Amino-1-(5-Phospho-D-ribosyl)imidazole-4-carboxamide + D-erythro-1-(Imidazol-4-yl)glycerol 3-phosphate + L-Glutamate + H+ in the cytosol. Imidazole-glycerol-3-phosphate synthase (EC 2.4.2.-, 4.1.3.-), no gene assigned.
- D-erythro-1-(Imidazol-4-yl)glycerol 3-phosphate -> H2O + 3-(Imidazol-4-yl)-2-oxopropyl phosphate in the cytosol. Imidazoleglycerol-phosphate dehydratase (EC 4.2.1.19), no gene assigned.
- H2O + L-Histidinol phosphate -> L-Histidinol + Phosphate in the cytosol. Histidinol-phosphatase (EC 3.1.3.15), no gene assigned.
- H2O + L-Histidinol + 2 NAD+ -> 3 H+ + L-Histidine + 2 NADH in the cytosol. Histidinol dehydrogenase, cytosol (EC 1.1.1.23), no gene assigned.
- L-Histidine -> Ammonium + Urocanate in the cytosol. Histidase r (EC 4.3.1.3), no gene assigned.
- H2O + Urocanate -> 4-Imidazolone-5-propanoate in the cytosol. Urocanase (EC 4.2.1.49), no gene assigned.
- 4-Imidazolone-5-propanoate + H2O -> N-Formimidoyl-L-glutamate in the cytosol. Imidazolonepropionase (EC 3.5.2.7), encoded by k141_213_23.